KBase model GCF_000317855.1: Fatty acid elongation
Organism: Streptococcus dysgalactiae subsp. equisimilis AC-2713
17 reactions and 3 genes.
The model file names no subsystems; reactions are grouped by the subsystem or pathway that their identifiers have in BiGG, VMH, KEGG or MetaCyc, so a group may be only a fragment of its pathway.

- NAD + (S)-3-Hydroxyhexadecanoyl-CoA <-> NADH + H+ + 3-Oxopalmitoyl-CoA in the cytosol. (S)-3-Hydroxyhexadecanoyl-CoA:NAD+ oxidoreductase (EC 1.1.1.211, 1.1.1.35), encoded by SDSE_RS18800.
- Acetyl-CoA + Myristoyl-CoA <-> CoA + 3-Oxopalmitoyl-CoA in the cytosol. myristoyl-CoA:acetylCoA C-myristoyltransferase (EC 2.3.1.155, 2.3.1.16), encoded by SDSE_RS18990 and SDSE_RS13375.
- Acetyl-CoA + Hexanoyl-CoA <-> CoA + 3-Oxooctanoyl-CoA in the cytosol. Hexanoyl-CoA:acetyl-CoA C-acyltransferase (EC 2.3.1.16), encoded by SDSE_RS18990 and SDSE_RS13375.
- NAD + (S)-Hydroxyoctanoyl-CoA <-> NADH + H+ + 3-Oxooctanoyl-CoA in the cytosol. (S)-Hydroxyoctanoyl-CoA:NAD+ oxidoreductase (EC 1.1.1.211, 1.1.1.35), encoded by SDSE_RS18800.
- (S)-Hydroxydecanoyl-CoA <-> H2O + (2E)-Decenoyl-CoA in the cytosol. (S)-Hydroxydecanoyl-CoA hydro-lyase (EC 4.2.1.17, 4.2.1.74), encoded by SDSE_RS18800.
- (S)-3-Hydroxydodecanoyl-CoA <-> H2O + (2E)-Dodecenoyl-CoA in the cytosol. (S)-3-Hydroxydodecanoyl-CoA hydro-lyase (EC 4.2.1.17, 4.2.1.74), encoded by SDSE_RS18800.
- NAD + (S)-3-Hydroxytetradecanoyl-CoA <-> NADH + H+ + 3-Oxotetradecanoyl-CoA in the cytosol. (S)-3-Hydroxytetradecanoyl-CoA:NAD+ oxidoreductase (EC 1.1.1.211, 1.1.1.35), encoded by SDSE_RS18800.
- Acetyl-CoA + Lauroyl-CoA <-> CoA + 3-Oxotetradecanoyl-CoA in the cytosol. Lauroyl-CoA:acetyl-CoA C-acyltransferase (EC 2.3.1.16), encoded by SDSE_RS13375 and SDSE_RS18990.
- (S)-3-Hydroxyhexadecanoyl-CoA <-> H2O + (2E)-Hexadecenoyl-CoA in the cytosol. (S)-3-Hydroxyhexadecanoyl-CoA hydro-lyase (EC 4.2.1.17, 4.2.1.74), encoded by SDSE_RS18800.
- NAD + (S)-Hydroxydecanoyl-CoA <-> NADH + H+ + 3-Oxodecanoyl-CoA in the cytosol. (S)-Hydroxydecanoyl-CoA:NAD+ oxidoreductase (EC 1.1.1.211, 1.1.1.35), encoded by SDSE_RS18800.
- Acetyl-CoA + Octanoyl-CoA <-> CoA + 3-Oxodecanoyl-CoA in the cytosol. Octanoyl-CoA:acetyl-CoA C-acyltransferase (EC 2.3.1.16), encoded by SDSE_RS18990 and SDSE_RS13375.
- (S)-Hydroxyoctanoyl-CoA <-> H2O + (2E)-Octenoyl-CoA in the cytosol. (S)-Hydroxyoctanoyl-CoA hydro-lyase (EC 4.2.1.17, 4.2.1.74), encoded by SDSE_RS18800.
- Acetyl-CoA + Decanoyl-CoA <-> CoA + 3-Oxododecanoyl-CoA in the cytosol. Decanoyl-CoA:acetyl-CoA C-acyltransferase (EC 2.3.1.16), encoded by SDSE_RS13375 and SDSE_RS18990.
- NAD + (S)-3-Hydroxydodecanoyl-CoA <-> NADH + H+ + 3-Oxododecanoyl-CoA in the cytosol. (S)-3-Hydroxydodecanoyl-CoA:NAD+ oxidoreductase (EC 1.1.1.211, 1.1.1.35), encoded by SDSE_RS18800.
- NAD + (S)-Hydroxyhexanoyl-CoA <-> NADH + H+ + 3-Oxohexanoyl-CoA in the cytosol. (S)-Hydroxyhexanoyl-CoA:NAD+ oxidoreductase (EC 1.1.1.211, 1.1.1.35), encoded by SDSE_RS18800.
- Acetyl-CoA + Butyryl-CoA <-> CoA + 3-Oxohexanoyl-CoA in the cytosol. butanoyl-CoA:acetyl-CoA C-butanoyltransferase (EC 2.3.1.16, 2.3.1.9), encoded by (SDSE_RS13375 and SDSE_RS18990) or (SDSE_RS13375 and SDSE_RS18990).
- (S)-3-Hydroxytetradecanoyl-CoA <-> H2O + (2E)-Tetradecenoyl-CoA in the cytosol. (S)-3-Hydroxytetradecanoyl-CoA hydro-lyase (EC 4.2.1.17, 4.2.1.74), encoded by SDSE_RS18800.